One subsystem of 382_genome (pavan-kumar-s/community_modelling), a genome-scale metabolic model of an organism or community that the file does not name: 16 reactions and 6 genes.

1. ATP:2'-deoxy-5-hydroxymethylcytidine-5'-diphosphate phosphotransferase, EC 2.7.4.6
   ATP + 2'-Deoxy-5-hydroxymethylcytidine-5'-diphosphate ⇌ ADP + 2'-Deoxy-5-hydroxymethylcytidine-5'-triphosphate  (cytosol)
   Genes: NODE_1_1162937_1162515

2. ATP:UDP phosphotransferase, EC 2.7.4.6
   ATP + UDP ⇌ ADP + UTP  (cytosol)
   Genes: NODE_1_1162937_1162515

3. ATP:GDP phosphotransferase, EC 2.7.4.6
   ATP + GDP ⇌ ADP + GTP  (cytosol)
   Genes: NODE_1_1162937_1162515

4. ATP:nucleoside-diphosphate phosphotransferase, EC 2.7.4.6
   ATP + NDP ⇌ ADP + NTP  (cytosol)
   Genes: NODE_1_1162937_1162515

5. ATP:GTP 3'-diphosphotransferase, EC 2.7.6.5
   ATP + GTP → 2 H+ + AMP + Guanosine 5'-triphosphate,3'-diphosphate  (cytosol)
   Genes: NODE_1_1393114_1390883 or NODE_1_2366861_2368885

6. Guanosine 3'-diphosphate 5'-triphosphate 5'-phosphohydrolase, EC 3.6.1.40
   H2O + Guanosine 5'-triphosphate,3'-diphosphate → Phosphate + H+ + Guanosine 3',5'-bis(diphosphate)  (cytosol)
   Genes: NODE_1_2522789_2521329 or NODE_1_1357504_1356743 or NODE_1_1131544_1132794

7. guanosine-3',5'-bis(diphosphate) 3'-diphosphohydrolase, EC 3.1.7.2
   H2O + Guanosine 3',5'-bis(diphosphate) → PPi + GDP  (cytosol)
   Genes: NODE_1_2366861_2368885 or NODE_1_1393114_1390883

8. ATP:CDP phosphotransferase, EC 2.7.4.6
   ATP + CDP ⇌ ADP + CTP  (cytosol)
   Genes: NODE_1_1162937_1162515

9. ATP:IDP phosphotransferase, EC 2.7.4.6
   ATP + IDP ⇌ ADP + ITP  (cytosol)
   Genes: NODE_1_1162937_1162515

10. ATP:dADP phosphotransferase, EC 2.7.4.6
   ATP + dADP ⇌ ADP + dATP  (cytosol)
   Genes: NODE_1_1162937_1162515

11. ATP:dGDP phosphotransferase, EC 2.7.4.6
   ATP + dGDP ⇌ ADP + dGTP  (cytosol)
   Genes: NODE_1_1162937_1162515

12. ATP:dTDP phosphotransferase, EC 2.7.4.6
   ATP + dTDP ⇌ ADP + TTP  (cytosol)
   Genes: NODE_1_1162937_1162515

13. ATP:dCDP phosphotransferase, EC 2.7.4.6
   ATP + dCDP ⇌ ADP + dCTP  (cytosol)
   Genes: NODE_1_1162937_1162515

14. ATP:dUDP phosphotransferase, EC 2.7.4.6
   ATP + dUDP ⇌ ADP + dUTP  (cytosol)
   Genes: NODE_1_1162937_1162515

15. ATP:dIDP phosphotransferase, EC 2.7.4.6
   ATP + dIDP ⇌ ADP + dITP  (cytosol)
   Genes: NODE_1_1162937_1162515

16. GDP diphosphokinase, EC 2.7.6.5
   ATP + GDP → 2 H+ + AMP + Guanosine 3',5'-bis(diphosphate)  (cytosol)
   Genes: NODE_1_1393114_1390883 or NODE_1_2366861_2368885

Subsystem: ppGpp biosynthesis